AGORA2 Streptococcus agalactiae LMG 14838: Vitamin B6 metabolism
Organism: Streptococcus agalactiae LMG 14838
7 reactions and 7 genes.

reaction | equation | compartment | EC | gene rule | PMID
E4PD: Erythrose 4-phosphate dehydrogenase | D-Erythrose 4-phosphate + Water + Nicotinamide adenine dinucleotide ⇌ 4-Phospho-D-erythronate + 2 proton + Nicotinamide adenine dinucleotide - reduced | cytosol | 1.2.1.72 | SAG0137_RS21425 | -
PLPS: Pyridoxine biosynthesis glutamine amidotransferase | Glyceraldehyde 3-phosphate + L-glutamine + D-ribulose 5-phosphate(2-) → L-glutamate + 3 Water + proton + hydrogenphosphate + Pyridoxal 5-phosphate | cytosol | 2.4.2.- | - | -
OHPBAT: O-Phospho-4-hydroxy-L-threonine:2-oxoglutarate aminotransferase | L-glutamate + 2-Oxo-3-hydroxy-4-phosphobutanoate ⇌ 2-Oxoglutarate + O-Phospho-4-hydroxy-L-threonine | cytosol | 2.6.1.52 | SAG0137_RS15995 or WP_000158397.1 | -
4HTHRS: 4-Hydroxy-L-threonine synthase | Water + O-Phospho-4-hydroxy-L-threonine → 4-Hydroxy-L-threonine + hydrogenphosphate | cytosol | 4.2.3.1 | SAG0137_RS14080 or WP_001029136.1 | -
PYDAMK: Pyridoxamine Kinase | ATP + Pyridoxamine → ADP + proton + Pyridoxamine 5-phosphate | cytosol | 2.7.1.35 | SAG0137_RS23635 or WP_001220331.1 | -
PYDXK: Pyridoxal Kinase | ATP + Pyridoxal → ADP + proton + Pyridoxal 5-phosphate | cytosol | 2.7.1.35 | WP_001220331.1 or SAG0137_RS23635 | -
PYDXNK: Pyridoxine Kinase | ATP + Pyridoxine → ADP + proton + Pyridoxine 5-phosphate | cytosol | 2.7.1.35 | WP_001220331.1 or SAG0137_RS23635 | -